Pathway: Nitrogen cycle - Mesorhizobium sp. Pch-S
KEGG pathway mesp01310
Organism: Mesorhizobium sp. Pch-S (Prokaryotes > Bacteria > Alphaproteobacteria > Mesorhizobium)
Projected from a reference pathway through KEGG orthologs, so not all of it need apply to this organism.
Class: Pathway map

Assimilatory nitrate reduction, nitrate => ammonia (module M00531, complete in this genome):
1. Nitrate => Nitrite. Nitrite + Acceptor + H2O <=> Nitrate + Reduced acceptor (R00798, EC 1.7.99.-). Catalysed by assimilatory nitrate reductase catalytic subunit: C1M53_23275.
2. Nitrite => Ammonia. Ammonia + 3 NAD+ + 2 H2O <=> Nitrite + 3 NADH + 3 H+ (R00787, EC 1.7.1.4). Catalysed by nitrite reductase [NAD(P)H] small subunit: nirD (C1M53_23270); nitrite reductase [NAD(P)H] large subunit: C1M53_23265. Alternatively: Ammonia + 3 NADP+ + 2 H2O <=> Nitrite + 3 NADPH + 3 H+ (R00789, EC 1.7.1.4). Catalysed by nitrite reductase [NAD(P)H] small subunit: nirD; nitrite reductase [NAD(P)H] large subunit: C1M53_23265.

Modules complete in this genome:
  Assimilatory nitrate reduction, nitrate => ammonia (M00531)
